Cardiolipin Biosynthesis CL(22:5(4Z,7Z,10Z,13Z,16Z)/18:2(9Z,12Z)/22:6(4Z,7Z,10Z,13Z,16Z,19Z)/18:4(6Z,9Z,12Z,15Z)) (SMP0243399)

Organism: Homo sapiens
Category: Metabolite Pathway / Metabolic

Description
Cardiolipin (CL) is an important component of the inner mitochondrial membrane where it constitutes about 20% of the total lipid composition. It is essential for the optimal function of numerous enzymes that are involved in mitochondrial energy metabolism (Wikipedia). Cardiolipin biosynthesis occurs mainly in the mitochondria, but there also exists an alternative synthesis route for CDP-diacylglycerol that takes place in the endoplasmic reticulum. This second route may supplement this pathway. All membrane-localized enzymes are coloured dark green in the image. First, dihydroxyacetone phosphate (or glycerone phosphate) from glycolysis is used by the cytosolic enzyme glycerol-3-phosphate dehydrogenase [NAD(+)] to synthesize sn-glycerol 3-phosphate. Second, the mitochondrial outer membrane enzyme glycerol-3-phosphate acyltransferase esterifies an acyl-group to the sn-1 position of sn-glycerol 3-phosphate to form 1-acyl-sn-glycerol 3-phosphate (lysophosphatidic acid or LPA). Third, the enzyme 1-acyl-sn-glycerol-3-phosphate acyltransferase converts LPA into phosphatidic acid (PA or 1,2-diacyl-sn-glycerol 3-phosphate) by esterifying an acyl-group to the sn-2 position of the glycerol backbone. PA is then transferred to the inner mitochondrial membrane to continue cardiolipin synthesis. Fourth, magnesium-dependent phosphatidate cytidylyltransferase catalyzes the conversion of PA into CDP-diacylglycerol. Fifth, CDP-diacylglycerol--glycerol-3-phosphate 3-phosphatidyltransferase synthesizes phosphatidylglycerophosphate (PGP). Sixth, phosphatidylglycerophosphatase and protein-tyrosine phosphatase dephosphorylates PGP to form phosphatidylglycerol (PG). Last, cardiolipin synthase catalyzes the synthesis of cardiolipin by transferring a phosphatidyl group from a second CDP-diacylglycerol to PG. It requires a divalent metal cation cofactor.

Reactions among these elements
1. Dihydroxyacetone phosphate + NADH => Glycerol 3-phosphate + NAD; catalyst: Glycerol-3-phosphate dehydrogenase [NAD(+)], cytoplasmic (GPD1)
2. Osbondoyl-CoA + Glycerol 3-phosphate => Coenzyme A + LysoPA(22:5(4Z,7Z,10Z,13Z,16Z)/0:0); catalyst: Glycerol-3-phosphate acyltransferase (GPAM)
3. LysoPA(22:5(4Z,7Z,10Z,13Z,16Z)/0:0) + Linoleoyl-CoA => PA(22:5(4Z,7Z,10Z,13Z,16Z)/18:2(9Z,12Z)) + Coenzyme A; catalyst: 1-Acyl-sn-glycerol-3-phosphate acyltransferase epsilon (AGPAT5)
4. Cytidine triphosphate + PA(22:5(4Z,7Z,10Z,13Z,16Z)/18:2(9Z,12Z)) => Pyrophosphate + CDP-DG(22:5(4Z,7Z,10Z,13Z,16Z)/18:2(9Z,12Z)); catalyst: Phosphatidate cytidylyltransferase 2 (CDS2)
5. CDP-DG(22:5(4Z,7Z,10Z,13Z,16Z)/18:2(9Z,12Z)) + Glycerol 3-phosphate => PGP(22:5(4Z,7Z,10Z,13Z,16Z)/18:2(9Z,12Z)) + Cytidine monophosphate; catalyst: CDP-diacylglycerol--glycerol-3-phosphate 3-phosphatidyltransferase, mitochondrial (PGS1)

Proteins
Glycerol-3-phosphate dehydrogenase [NAD(+)], cytoplasmic (GPD1, P21695); 1-Acyl-sn-glycerol-3-phosphate acyltransferase epsilon (AGPAT5, Q9NUQ2); Phosphatidate cytidylyltransferase 2 (CDS2, O95674); CDP-diacylglycerol--glycerol-3-phosphate 3-phosphatidyltransferase, mitochondrial (PGS1, Q32NB8); Phosphatidylglycerophosphatase and protein-tyrosine phosphatase 1 (PTPMT1, Q8WUK0); Cardiolipin synthase (CRLS1, Q9UJA2); Glycerol-3-phosphate acyltransferase

Genes in the diagram
GPAM

Metabolites
CDP-DG(22:5(4Z,7Z,10Z,13Z,16Z)/18:2(9Z,12Z)); Coenzyme A; Cytidine monophosphate; Cytidine triphosphate; Dihydroxyacetone phosphate; Glycerol 3-phosphate; Hydrogen Ion; Linoleoyl-CoA; LysoPA(22:5(4Z,7Z,10Z,13Z,16Z)/0:0); NAD; NADH; Osbondoyl-CoA; PA(22:5(4Z,7Z,10Z,13Z,16Z)/18:2(9Z,12Z)); PG(16:0/16:0); PGP(22:5(4Z,7Z,10Z,13Z,16Z)/18:2(9Z,12Z)); Phosphate; Pyrophosphate; Water

References
PMID 16678169, PMID 21173190, PMID 22409430, PMID 16460752, PMID 24549054, PMID 7772607, PMID 14702039, PMID 17974005